Cardiolipin Biosynthesis CL(i-14:0/17:0/21:0/i-24:0) (PW239214)

Organism: Homo sapiens
Category: Metabolic

Description
Cardiolipin (CL) is an important component of the inner mitochondrial membrane where it constitutes about 20% of the total lipid composition. It is essential for the optimal function of numerous enzymes that are involved in mitochondrial energy metabolism (Wikipedia). Cardiolipin biosynthesis occurs mainly in the mitochondria, but there also exists an alternative synthesis route for CDP-diacylglycerol that takes place in the endoplasmic reticulum. This second route may supplement this pathway. All membrane-localized enzymes are coloured dark green in the image. First, dihydroxyacetone phosphate (or glycerone phosphate) from glycolysis is used by the cytosolic enzyme glycerol-3-phosphate dehydrogenase [NAD(+)] to synthesize sn-glycerol 3-phosphate. Second, the mitochondrial outer membrane enzyme glycerol-3-phosphate acyltransferase esterifies an acyl-group to the sn-1 position of sn-glycerol 3-phosphate to form 1-acyl-sn-glycerol 3-phosphate (lysophosphatidic acid or LPA). Third, the enzyme 1-acyl-sn-glycerol-3-phosphate acyltransferase converts LPA into phosphatidic acid (PA or 1,2-diacyl-sn-glycerol 3-phosphate) by esterifying an acyl-group to the sn-2 position of the glycerol backbone. PA is then transferred to the inner mitochondrial membrane to continue cardiolipin synthesis. Fourth, magnesium-dependent phosphatidate cytidylyltransferase catalyzes the conversion of PA into CDP-diacylglycerol. Fifth, CDP-diacylglycerol--glycerol-3-phosphate 3-phosphatidyltransferase synthesizes phosphatidylglycerophosphate (PGP). Sixth, phosphatidylglycerophosphatase and protein-tyrosine phosphatase dephosphorylates PGP to form phosphatidylglycerol (PG). Last, cardiolipin synthase catalyzes the synthesis of cardiolipin by transferring a phosphatidyl group from a second CDP-diacylglycerol to PG. It requires a divalent metal cation cofactor.

Proteins
Glycerol-3-phosphate dehydrogenase [NAD(+)], cytoplasmic (GPD1, P21695); 1-Acyl-sn-glycerol-3-phosphate acyltransferase epsilon (AGPAT5, Q9NUQ2); Phosphatidate cytidylyltransferase 2 (CDS2, O95674); CDP-diacylglycerol--glycerol-3-phosphate 3-phosphatidyltransferase, mitochondrial (PGS1, Q32NB8); Phosphatidylglycerophosphatase and protein-tyrosine phosphatase 1 (PTPMT1, Q8WUK0); Cardiolipin synthase (CRLS1, Q9UJA2); Glycerol-3-phosphate acyltransferase

Genes in the diagram
GPAM

Metabolites
Coenzyme A; Cytidine monophosphate; Cytidine triphosphate; Dihydroxyacetone phosphate; Glycerol 3-phosphate; Heptadecanoyl-CoA; Hydrogen Ion; Isotetradecanoyl-CoA; LysoPA(i-14:0/0:0); NAD; NADH; PG(16:0/16:0); Phosphate; Pyrophosphate; Water

Reactions among these elements
1. Dihydroxyacetone phosphate + NADH => Glycerol 3-phosphate + NAD; enzyme: Glycerol-3-phosphate dehydrogenase [NAD(+)], cytoplasmic (GPD1)
2. Isotetradecanoyl-CoA + Glycerol 3-phosphate => Coenzyme A + LysoPA(i-14:0/0:0); enzyme: Glycerol-3-phosphate acyltransferase (GPAM)

References
PMID 16678169, PMID 21173190, PMID 22409430, PMID 18238778, PMID 16460752